AGORA2 Acinetobacter baumannii AB 1582 8: genome-scale metabolic model of Acinetobacter baumannii AB 1582 8 (version 2.01)
AGORA2 reconstructs the metabolism of human-associated microbes: drafts from KBase/ModelSEED refined with the DEMETER pipeline (Heinken et al. 2023, PMID 36658342).

The model has 1558 reactions, 1358 metabolites and 811 genes. Metabolites by compartment: cytosol 1072, extracellular space 143, periplasm 143.

Subsystems (reactions, genes):
- Transport, periplasmatic: 307, 0
- Glycerophospholipid metabolism: 182, 24
- Exchange/demand reaction: 157, 108
- Fatty acid synthesis: 131, 27
- Nucleotide interconversion: 56, 34
- Valine, leucine, and isoleucine metabolism: 36, 45
- Cell wall biosynthesis: 34, 19
- Lipopolysaccharide biosynthesis: 30, 11
- Arginine and proline metabolism: 26, 31
- Glycolysis/gluconeogenesis: 25, 36
- Folate metabolism: 24, 21
- Methionine and cysteine metabolism: 22, 25
- Glycine, serine, alanine, and threonine metabolism: 22, 28
- Ubiquinone and other terpenoid-quinone biosynthesis: 20, 8
- Citric acid cycle: 19, 22
- NAD metabolism: 19, 19
- Reactions with no subsystem: 19, 7
- Pyruvate metabolism: 18, 28
- Peptide metabolism: 18, 6
- Phenylalanine metabolism: 18, 24
- Histidine metabolism: 17, 22
- Pentose phosphate pathway: 16, 14
- Biotin metabolism: 15, 7
- Terpenoid backbone biosynthesis: 14, 8
- Glyoxylate and dicarboxylate metabolism: 14, 17
- Purine catabolism: 13, 13
- Vitamin B12 metabolism: 13, 8
- Thiamine metabolism: 13, 14
- Vitamin B2 metabolism: 13, 13
- Butanoate metabolism: 12, 24
- Purine synthesis: 12, 11
- Benzoate degradation: 11, 18
- Tryptophan metabolism: 11, 21
- CoA synthesis: 11, 8
- Lysine metabolism: 10, 16
- Vitamin B6 metabolism: 10, 9
- Glutamate metabolism: 10, 13
- Alanine and aspartate metabolism: 10, 19
- Tyrosine metabolism: 9, 14
- Aminosugar metabolism: 9, 10
- Pyrimidine synthesis: 9, 17
- Heme synthesis: 9, 8
- Propanoate metabolism: 8, 10
- Fatty acid oxidation: 8, 11
- Sulfur metabolism: 8, 12
- Pyrimidine catabolism: 8, 4
- Glutathione metabolism: 7, 11
- Urea cycle: 7, 8
- Drug metabolism: 6, 2
- Beta-alanine metabolism: 5, 9
- Unassigned: 5, 4
- Pentose and glucuronate interconversions: 4, 7
- Naphthalene degradation: 4, 3
- Others: 4, 8
- Tetrahydrobiopterin metabolism: 3, 3
- Cholesterol metabolism: 3, 2
- Fructose and mannose metabolism: 3, 4
- Nucleotide salvage pathway: 3, 2
- Inositol phosphate metabolism: 3, 1
- Nitrogen metabolism: 3, 2
- ROS detoxification: 3, 9
- Polycyclic aromatic hydrocarbon degradation: 2, 2
- Nucleotide sugar metabolism: 2, 0
- Galactose metabolism: 2, 3
- tRNA Charging: 2, 2
- Starch and sucrose metabolism: 2, 2
- Carbon fixation pathways in prokaryotes: 1, 6
- Aminobenzoate degradation: 1, 1
- Phosphonate and phosphinate metabolism: 1, 1
- Ascorbate and aldarate metabolism: 1, 1
- Miscellaneous: 1, 2
- Biosynthesis of siderophore group nonribosomal peptides: 1, 1
- Transport, extracellular: 1, 1
- Aminophosphonate metabolism: 1, 1
- Oxidative phosphorylation: 1, 1